Methionine Metabolism in an organism or community that the file does not name
Subsystem of B_uniformis_HM_715 (behzadk/ParaGEM), a genome-scale metabolic model of an organism or community that the file does not name. It holds 14 reactions and 13 genes.
The model file names no subsystems; reactions are grouped by the subsystem or pathway that their identifiers have in BiGG, VMH, KEGG or MetaCyc, so a group may be only a fragment of its pathway.

- L-Cystathionine + H2O → L-Homocysteine + Ammonium + Pyruvate in the cytosol. Cystathionine b-lyase (EC 4.4.1.8), encoded by EIY72265_1 or EIY74724_1.
- 5-Methyltetrahydrofolate + L-Homocysteine → H+ + L-Methionine + 5,6,7,8-Tetrahydrofolate in the cytosol. Methionine synthase (EC 2.1.1.13), encoded by EIY81187_1.
- ATP + H2O + L-Methionine → S-Adenosyl-L-methionine + Phosphate + Diphosphate in the cytosol. Methionine adenosyltransferase (EC 2.5.1.6), encoded by EIY78097_1.
- S-Adenosyl-L-methionine + Cytosine ⇌ S-Adenosyl-L-homocysteine + H+ + 5-Methylcytosine in the cytosol. Cytosine 5 methyltransferase (EC 2.1.1.37), encoded by EIY72564_1.
- S-Adenosyl-L-homocysteine + H2O → Adenine + S-Ribosyl-L-homocysteine in the cytosol. S-adenosylhomocysteine nucleosidase (EC 3.2.2.9), encoded by EIY77442_1.
- S-Ribosyl-L-homocysteine → 4,5-dihydroxy-2,3-pentanedione + L-Homocysteine in the cytosol. S-ribosylhomocysteine cleavage enzyme (EC 4.4.1.21), encoded by EIY77443_1.
- 4,5-dihydroxy-2,3-pentanedione → H2O + 4-hydroxy-5-methyl-3(2H)-furanone in the cytosol. 4,5-dihydroxy-2,3-pentanedione cyclization (spontaneous), spontaneous (no gene).
- 5-Methyltetrahydrofolate + L-Homocysteine → L-Methionine + 5,6,7,8-Tetrahydrofolate in the cytosol. METS (EC 2.1.1.13), encoded by EIY81187_1.
- Acetyl-CoA + L-Homoserine ⇌ CoA + O Acetyl L homoserine in the cytosol. Homoserine O trans acetylase (EC 2.3.1.31), encoded by EIY73843_1 or EIY75960_1.
- Hydrogen sulfide + O Acetyl L homoserine → Acetate + H+ + L-Homocysteine in the cytosol. O acetylhomoserine  thiol  lyase (EC 2.5.1.49), encoded by EIY73843_1 or EIY81330_1.
- L-Homoserine + Succinyl-CoA → CoA + O-Succinyl-L-homoserine in the cytosol. Homoserine O-succinyltransferase (EC 2.3.1.46), encoded by EIY75960_1.
- Hydrogen sulfide + O-Succinyl-L-homoserine → H+ + L-Homocysteine + Succinate in the cytosol. O-succinylhomoserine lyase (H2S) (EC 2.5.1.48), encoded by EIY73843_1.
- L-Methionine Sulfoxide + Reduced thioredoxin → H2O + L-Methionine + Oxidized thioredoxin in the cytosol. L-methionine-S-oxide reductase (EC 1.8.4.14), encoded by EIY80421_1 or (EIY73174_1 and EIY80421_1) or (EIY75206_1 and EIY80421_1).
- L-methionine-R-sulfoxide + Reduced thioredoxin → H2O + L-Methionine + Oxidized thioredoxin in the cytosol. L-methionine-R-sulfoxide reductase (EC 1.8.4.14), encoded by EIY80421_1.